One subsystem of Listeria_monocytogenes_SLCC_2378 (opencobra/cobratoolbox), a genome-scale metabolic model of Listeria monocytogenes: 19 reactions and 9 genes.

1. S-adenosylmethione:2-demthylmenaquinone methyltransferase (menaquinone 8)
   2-Demethylmenaquinone 8 + S-Adenosyl-L-methionine ⇌ S-Adenosyl-L-homocysteine + H+ + Menaquinone 8  (cytosol)
   Genes: 879088.6.peg.1328

2. 2-heptaprenyl-1,4-naphthoquinone methyltransferase (EC 2.1.1.163)
   S-Adenosyl-L-methionine + Demethylphylloquinone ⇌ S-Adenosyl-L-homocysteine + H+ + phylloquinone  (cytosol)
   Genes: (879088.6.peg.1956 or 879088.6.peg.667) or 879088.6.peg.1328

3. Chorismate pyruvate lyase, EC 4.1.3.40
   chorismate → 4-hydroxybenzoate + pyruvate  (cytosol)

4. Hydroxybenzoate octaprenyltransferase, EC 2.5.1.39
   4-hydroxybenzoate + all-trans-Octaprenyl diphosphate → 3-Octaprenyl-4-hydroxybenzoate + Diphosphate  (cytosol)

5. Octaprenyl-hydroxybenzoate decarboxylase, EC 4.1.1.98
   3-Octaprenyl-4-hydroxybenzoate + H+ → 2-Octaprenylphenol + CO2  (cytosol)

6. 2-Octaprenylphenol hydroxylase (anaerobic)
   2-Octaprenylphenol + 2 ATP + 3 H2O + NAD+ → 2-Octaprenyl-6-hydroxyphenol + 2 ADP + 3 H+ + NADH + 2 phosphate  (cytosol)

7. 2-octaprenyl-6-hydroxyphenol methylase, EC 2.1.1.222
   2-Octaprenyl-6-hydroxyphenol + S-Adenosyl-L-methionine → 2-Octaprenyl-6-methoxyphenol + S-Adenosyl-L-homocysteine + H+  (cytosol)

8. 2-octaprenyl-6-methoxyphenol hydroxylase (anaerobic)
   2-Octaprenyl-6-methoxyphenol + 2 ATP + 3 H2O + NAD+ → 2-Octaprenyl-6-methoxy-1,4-benzoquinol + 2 ADP + 3 H+ + NADH + 2 phosphate  (cytosol)

9. 2-Octaprenyl-6-methoxy-benzoquinol methylase, EC 2.1.1.201
   2-Octaprenyl-6-methoxy-1,4-benzoquinol + S-Adenosyl-L-methionine → 2-Octaprenyl-3-methyl-6-methoxy- 1,4-benzoquinol + S-Adenosyl-L-homocysteine + H+  (cytosol)

10. 2-Octaprenyl-3-methyl-6-methoxy-1,4-benzoquinol hydroxylase (anaerobic)
   2-Octaprenyl-3-methyl-6-methoxy- 1,4-benzoquinol + 2 ATP + 3 H2O + NAD+ → 2-Octaprenyl-3-methyl-5-hydroxy-6-methoxy-1,4-benzoquinol + 2 ADP + 3 H+ + NADH + 2 phosphate  (cytosol)

11. 3-Dimethylubiquinonol 3-methyltransferase, EC 2.1.1.64
   2-Octaprenyl-3-methyl-5-hydroxy-6-methoxy-1,4-benzoquinol + S-Adenosyl-L-methionine → S-Adenosyl-L-homocysteine + H+ + Ubiquinol-8  (cytosol)

12. isochorismate synthase, EC 5.4.4.2
   chorismate ⇌ Isochorismate  (cytosol)
   Genes: 879088.6.peg.1700 or 879088.6.peg.1700

13. 2-succinyl-5-enolpyruvyl-6-hydroxy-3-cyclohexene-1-carboxylic-acid synthase
   2-Oxoglutarate + H+ + Isochorismate → 2-Succinyl-5-enolpyruvyl-6-hydroxy-3-cyclohexene-1-carboxylate + CO2  (cytosol)
   Genes: 879088.6.peg.1699

14. 2-succinyl-6-hydroxy-2,4-cyclohexadiene-1-carboxylate synthase, EC 4.2.99.20
   2-Succinyl-5-enolpyruvyl-6-hydroxy-3-cyclohexene-1-carboxylate → 2-Succinyl-6-hydroxy-2,4-cyclohexadiene-1-carboxylate + pyruvate  (cytosol)

15. O-succinylbenzoate-CoA synthase, EC 4.2.1.113
   2-Succinyl-6-hydroxy-2,4-cyclohexadiene-1-carboxylate → H2O + o-Succinylbenzoate  (cytosol)
   Genes: 879088.6.peg.2528

16. o-succinylbenzoate-CoA ligase, EC 6.2.1.26
   ATP + CoA + o-Succinylbenzoate → AMP + Diphosphate + O-Succinylbenzoyl-CoA  (cytosol)
   Genes: 879088.6.peg.1696

17. naphthoate synthase, EC 4.1.3.36
   O-Succinylbenzoyl-CoA → CoA + 1,4-Dihydroxy-2-naphthoate  (cytosol)
   Genes: 879088.6.peg.1697

18. 1,4-dihydroxy-2-naphthoate octaprenyltransferase (EC 2.5.1.74)
   1,4-Dihydroxy-2-naphthoate + Phytyl diphosphate ⇌ CO2 + Demethylphylloquinone + H+ + Diphosphate  (cytosol)
   Genes: 879088.6.peg.1701

19. 1,4-dihydroxy-2-naphthoate octaprenyltransferase, EC 2.5.1.74
   1,4-Dihydroxy-2-naphthoate + H+ + all-trans-Octaprenyl diphosphate → 2-Demethylmenaquinol 8 + CO2 + Diphosphate  (cytosol)
   Genes: 879088.6.peg.1701

Subsystem: Ubiquinone and other terpenoid-quinone biosynthesis